Nucleotide metabolism in Homo sapiens
Subsystem of blankName (saracardoso/Metabolic_Models), a genome-scale metabolic model of Homo sapiens. It holds 118 reactions and 159 genes.

reaction | equation | compartment | EC | gene rule | PMID
MAR03965 | dUDP + H2O → dUMP + H+ + Pi | cytosol | 3.6.1.23 | DUT | -
MAR03968 | ADP + dUDP ⇌ ATP + dUMP | cytosol | 2.7.4.9 | DTYMK | -
MAR03966 | ATP + H2O → AMP + H+ + PPi | mitochondria | 3.6.1.19 | ITPA | -
MAR03967 | CDP + GDP ⇌ CMP + GTP | cytosol | 2.7.4.14 | CMPK1 | -
MAR03999 | ADP + H2O → AMP + H+ + Pi | extracellular | 3.6.1.5 | ENTPD1 or ENTPD3 or ENTPD8 | 11278936 Closed in the default model.
MAR04024 | ADP + CDP ⇌ ATP + CMP | cytosol | 2.7.4.14, 2.7.4.25 | CMPK1 | 10462544, 11912132, 132087, 7581800, 8867780
MAR04026 | ADP + CDP ⇌ ATP + CMP | mitochondria | 2.7.4.14 | CMPK2 | 10462544, 11912132, 132087, 7581800, 8867780
MAR04054 | ATP + thymidine → ADP + dTMP + H+ | cytosol | 2.7.1.21 | TK1 | 1063125, 14519855, 3457791 Closed in the default model.
MAR04061 | H2O + UTP → H+ + Pi + UDP | extracellular | 3.6.1.39, 3.6.1.5 | ENTPD1 or ENTPD3 or ENTPD8 | 15652174, 16752921, 17095758
MAR04083 | adenosine + ATP → ADP + AMP + H+ | mitochondria | - | ADK or DCK | -
MAR04136 | GTP + H2O → GDP + H+ + Pi | extracellular | 3.6.5.1, 3.6.5.2, 3.6.5.3, 3.6.5.4, 3.6.5.5, 3.6.5.6 | ENTPD2 or DNM2 or DNM1L or EEF1A2 or DNM1 or ENTPD1 or EFL1 or EEF1A1 or GFM2 or EEF2 or ENTPD3 or GFM1 or CANT1 or TUFM or ENTPD5 or ENTPD8 or ENTPD4 or ENTPD6 or DNM3 | 15652174, 16752921, 17095758
MAR04180 | ATP + cytidine → ADP + CMP + H+ | cytosol | 2.7.1.48 | UCK1 or UCK2 or UCKL1 | 132087, 64250
MAR04185 | ATP + H+ + sulfate → adenylyl sulfate + PPi | cytosol | 2.7.7.4 | PAPSS1 or PAPSS2 | 10679223
MAR04186 | adenylyl sulfate + ATP → ADP + H+ + PAPS | cytosol | 2.7.1.25 | PAPSS1 or PAPSS2 | 10679223, 11931637
MAR04342 | H2O + IDP → H+ + IMP + Pi | extracellular | 3.6.1.5, 3.6.1.6 | ENTPD2 or ENTPD1 or ENTPD3 or CANT1 or ENTPD5 or ENTPD8 or ENTPD4 or ENTPD6 | 15652174, 16752921, 17095758 Closed in the default model.
MAR04344 | 5,6-Dihydrouracil + NAD+ ⇌ H+ + NADH + uracil | cytosol | 1.3.1.1 | - | 1260500
MAR04680 | 2-deoxy-D-ribose-1-phosphate + uracil ⇌ deoxyuridine + Pi | cytosol | 2.4.2.3 | UPP2 or UPP1 | 14038100, 14156740, 6198074, 7838140
MAR04641 | ATP + deoxyuridine → ADP + dUMP + H+ | cytosol | 2.7.1.21 | TK1 | 1063125, 16630572, 3457791 Closed in the default model.
MAR04483 | ATP + thymidine → ADP + dTMP + H+ | mitochondria | 2.7.1.21 | TK2 | 1063125, 14519855, 3457791
MAR04516 | dCDP + H2O → dCMP + H+ + Pi | cytosol | 3.6.1.12 | DCTPP1 | 6121703
MAR04507 | dCMP + H2O → dUMP + NH3 | cytosol | 3.5.4.12 | DCTD | 8448179
MAR08450 | dCDP + dGDP ⇌ dCMP + dGTP | cytosol | 2.7.4.14 | CMPK1 | -
MAR08452 | 2 dCDP ⇌ dCMP + dCTP | cytosol | 2.7.4.14 | CMPK1 | -
MAR08454 | dADP + dCDP ⇌ dATP + dCMP | cytosol | 2.7.4.14 | CMPK1 | -
MAR07160 | 0.3 dATP + 0.2 dCTP + 0.2 dGTP + 0.3 dTTP → DNA + PPi | cytosol | 2.7.7.7 | (POLE4 and POLE3) or (POLD1 and POLD3 and POLD2 and POLD4) or (POLA2 and POLA1) or (POLA2 and POLD1 and POLD3 and POLE2 and POLA1 and POLD2 and POLE4 and POLE3 and POLD4 and POLE) or REV3L or POLQ or POLB or POLI or RFC5 or TENT4A or POLK or POLM or POLN or MYBBP1A or POLG or POLL or POLH or POLG2 | -
MAR07163 | DNA + H2O → 0.3 dAMP + 0.2 dCMP + 0.2 dGMP + 0.3 dTMP + H+ | cytosol | 3.1.11.2 | (RAD1 and RAD9A) or ATRIP or TREX2 or TREX1 | - Closed in the default model.
MAR08456 | dCDP + UDP ⇌ dCMP + UTP | cytosol | 2.7.4.14 | CMPK1 | -
MAR08463 | CDP + dCDP ⇌ CTP + dCMP | cytosol | 2.7.4.14 | CMPK1 | -
MAR07161 | 0.18 ATP + 0.3 CTP + 0.34 GTP + 0.18 UTP → PPi + RNA | cytosol | 2.7.7.6, 2.7.7.19, 2.7.7.52 | (POLR3G or POLR3GL) and (PAPOLA or PAPOLG or TENT2 or PAPOLB) and (TUT7 or TUT4 or TUT1) and POLR2J and POLR3B and POLR2B and POLR3E and POLR1H and POLR1A and POLR2E and POLRMT and POLR2F and POLR3H and POLR2C and POLR2I and MTPAP and POLR1B and POLR3F and POLR1E and POLR2D and POLR2K and POLR3A and POLR3K and POLR2H and POLR2G and POLR3D and POLR1C and POLR2L and POLR2A and POLR3C and POLR1D | - Closed in the default model.
MAR07164 | H2O + RNA → 0.18 AMP + 0.3 CMP + 0.34 GMP + H+ + 0.18 UMP | cytosol | 3.1.11.2 | (RAD1 and RAD9A) or ATRIP or TREX2 or TREX1 | - Closed in the default model.
MAR07863 | CDP + UDP ⇌ CTP + UMP | cytosol | 2.7.4.14 | CMPK1 | -
MAR08465 | 2 CDP ⇌ CMP + CTP | cytosol | 2.7.4.14 | CMPK1 | -
MAR07865 | 2 UDP ⇌ UMP + UTP | cytosol | 2.7.4.14 | CMPK1 | -
MAR07867 | GDP + UDP ⇌ GTP + UMP | cytosol | 2.7.4.14 | CMPK1 | -
MAR07869 | dADP + UDP ⇌ dATP + UMP | cytosol | 2.7.4.14 | CMPK1 | -
MAR08469 | CDP + dADP ⇌ CMP + dATP | cytosol | 2.7.4.14 | CMPK1 | -
MAR07871 | dCDP + UDP ⇌ dCTP + UMP | cytosol | 2.7.4.14 | CMPK1 | -
MAR08471 | CDP + dCDP ⇌ CMP + dCTP | cytosol | 2.7.4.14 | CMPK1 | -
MAR07873 | dGDP + UDP ⇌ dGTP + UMP | cytosol | 2.7.4.14 | CMPK1 | -
MAR08448 | CDP + dGDP ⇌ CMP + dGTP | cytosol | 2.7.4.14 | CMPK1 | -
MAR08467 | CDP + UDP ⇌ CMP + UTP | cytosol | 2.7.4.14 | CMPK1 | -
MAR04601 | ATP + deoxyguanosine → ADP + dGMP + H+ | mitochondria | 2.7.1.113 | DGUOK | 15748706
MAR04633 | ATP + deoxyadenosine → ADP + dAMP + H+ | cytosol | 2.7.1.76 | ADA | 11812127, 202960
MAR04806 | 10-formyl-THF + GAR → H+ + N-formyl-GAR + THF | cytosol | 2.1.2.2 | GART | 11381136, 4084560, 9265631
MAR05394 | guanosine + H2O → NH3 + xanthosine | cytosol | 3.5.4.15 | - | 10348987, 14725335 Closed in the default model.
MAR07162 | 0.18 ADP + 0.3 CDP + 0.34 GDP + 0.18 UDP → Pi + RNA | cytosol | 2.7.7.8 | (POLR3G or POLR3GL) and (PAPOLA or PAPOLG or TENT2 or PAPOLB) and (TUT7 or TUT4 or TUT1) and POLR2J and POLR3B and POLR2B and POLR3E and POLR1H and POLR1A and POLR2E and POLRMT and POLR2F and POLR3H and POLR2C and POLR2I and MTPAP and POLR1B and POLR3F and POLR1E and POLR2D and POLR2K and POLR3A and POLR3K and POLR2H and POLR2G and POLR3D and POLR1C and POLR2L and POLR2A and POLR3C and POLR1D | -
MAR07713 | AMP + H2O → adenosine + Pi | lysosome | 3.1.3.5 | NT5C2 or NT5C1A or NT5C3A or NT5C or NT5E or NT5C3B or NT5C1B or NT5M or NT5C1B-RDH14 | -
MAR07716 | H2O + UMP → Pi + uridine | lysosome | 3.1.3.5 | NT5C2 or NT5C1A or NT5C3A or NT5C or NT5E or NT5C3B or NT5C1B or NT5M or NT5C1B-RDH14 | -
MAR07721 | CMP + H2O → cytidine + Pi | lysosome | 3.1.3.5 | NT5C2 or NT5C1A or NT5C3A or NT5C or NT5E or NT5C3B or NT5C1B or NT5M or NT5C1B-RDH14 | -
MAR07725 | dTMP + H2O → Pi + thymidine | lysosome | 3.1.3.- | NT5C2 or NT5C1A or NT5C3A or NT5C or NT5E or NT5C3B or NT5C1B or NT5M or NT5C1B-RDH14 | -
MAR07728 | GMP + H2O → guanosine + Pi | lysosome | 3.1.3.5 | NT5C2 or NT5C1A or NT5C3A or NT5C or NT5E or NT5C3B or NT5C1B or NT5M or NT5C1B-RDH14 | -
MAR07800 | ADP + GDP → AMP + GTP | cytosol | 2.7.4.3 | AK5 | - Closed in the default model.
MAR07801 | ADP + GDP ⇌ AMP + GTP | mitochondria | 2.7.4.10 | AK3 | -
MAR07802 | 2 dADP → dAMP + dATP | cytosol | 2.7.4.3 | AK5 | - Closed in the default model.
MAR07866 | 2 UDP ⇌ UMP + UTP | nucleus | 2.7.4.14 | CMPK1 | -
MAR07864 | CDP + UDP ⇌ CTP + UMP | nucleus | 2.7.4.14 | CMPK1 | -
MAR07885 | ADP + CTP ⇌ ATP + CDP | nucleus | 2.7.4.6 | NME1-NME2 or NME1 or NME2 | -
MAR08449 | CDP + dGDP ⇌ CMP + dGTP | nucleus | 2.7.4.14 | CMPK1 | -
MAR07874 | dGDP + UDP ⇌ dGTP + UMP | nucleus | 2.7.4.14 | CMPK1 | -
MAR07888 | ADP + dGTP ⇌ ATP + dGDP | nucleus | 2.7.4.6 | NME1-NME2 or NME1 or NME2 | -
MAR08451 | dCDP + dGDP ⇌ dCMP + dGTP | nucleus | 2.7.4.14 | CMPK1 | -
MAR08453 | 2 dCDP ⇌ dCMP + dCTP | nucleus | 2.7.4.14 | CMPK1 | -
MAR08455 | dADP + dCDP ⇌ dATP + dCMP | nucleus | 2.7.4.14 | CMPK1 | -
MAR07870 | dADP + UDP ⇌ dATP + UMP | nucleus | 2.7.4.14 | CMPK1 | -
MAR07892 | ADP + dATP ⇌ ATP + dADP | nucleus | 2.7.4.6 | NME1-NME2 or NME1 or NME2 | -
MAR08470 | CDP + dADP ⇌ CMP + dATP | nucleus | 2.7.4.14 | CMPK1 | -
MAR07868 | GDP + UDP ⇌ GTP + UMP | nucleus | 2.7.4.14 | CMPK1 | -
MAR07872 | dCDP + UDP ⇌ dCTP + UMP | nucleus | 2.7.4.14 | CMPK1 | -
MAR07891 | ADP + dCTP ⇌ ATP + dCDP | nucleus | 2.7.4.6 | NME1-NME2 or NME1 or NME2 | -
MAR08457 | dCDP + UDP ⇌ dCMP + UTP | nucleus | 2.7.4.14 | CMPK1 | -
MAR08459 | ADP + dCDP ⇌ ATP + dCMP | nucleus | 2.7.4.14 | CMPK1 | -
MAR08460 | CDP + dCDP ⇌ CTP + dCMP | nucleus | 2.7.4.14 | CMPK1 | -
MAR08466 | 2 CDP ⇌ CMP + CTP | nucleus | 2.7.4.14 | CMPK1 | -
MAR08462 | dCDP + GDP ⇌ dCMP + GTP | nucleus | 2.7.4.14 | CMPK1 | -
MAR08478 | ADP + dCMP + H+ ⇌ ATP + deoxycytidine | nucleus | 2.7.1.74 | DCK | -
MAR08479 | dCMP + H+ + UDP ⇌ deoxycytidine + UTP | nucleus | 2.7.1.74 | DCK | -
MAR08480 | deoxycytidine + H2O → deoxyuridine + NH3 | nucleus | 3.5.4.5 | AICDA | - Closed in the default model.
MAR07884 | ADP + UTP ⇌ ATP + UDP | nucleus | 2.7.4.6 | NME1-NME2 or NME1 or NME2 | -
MAR08468 | CDP + UDP ⇌ CMP + UTP | nucleus | 2.7.4.14 | CMPK1 | -
MAR08472 | CDP + dCDP ⇌ CMP + dCTP | nucleus | 2.7.4.14 | CMPK1 | -
MAR07876 | ADP + UDP ⇌ ATP + UMP | nucleus | 2.7.4.14 | CMPK1 | -
MAR08458 | ADP + CDP ⇌ ATP + CMP | nucleus | 2.7.4.14 | CMPK1 | -
MAR08464 | CDP + GDP ⇌ CMP + GTP | nucleus | 2.7.4.14 | CMPK1 | -
MAR07875 | ADP + UDP ⇌ ATP + UMP | mitochondria | 2.7.4.14 | CMPK2 | -
MAR07717 | H2O + UMP → Pi + uridine | mitochondria | - | NT5C2 or NT5C1A or NT5C3A or NT5C or NT5E or NT5C3B or NT5C1B or NT5M or NT5C1B-RDH14 | -
MAR07878 | ADP + dITP ⇌ ATP + dIDP | cytosol | 2.7.4.6 | NME1-NME2 or NME3 or NME4 or NME5 or NME7 or NME6 or NME1 or NME2 | -
MAR07879 | dITP + H2O → dIMP + H+ + PPi | cytosol | 3.6.1.19 | ITPA | -
MAR07880 | dIMP + H2O → deoxyinosine + Pi | cytosol | 3.1.3.- | NT5C | -
MAR07881 | ADP + dITP ⇌ ATP + dIDP | nucleus | 2.7.4.6 | NME1-NME2 or NME1 or NME2 | -
MAR07882 | ADP + GTP ⇌ ATP + GDP | nucleus | 2.7.4.6 | NME1-NME2 or NME1 or NME2 | -
MAR07883 | ADP + UTP ⇌ ATP + UDP | mitochondria | 2.7.4.6 | NME1-NME2 or NME3 or NME4 or NME5 or NME7 or AK9 or NME6 or NME1 or NME2 | -
MAR07886 | ADP + dTTP → ATP + dTDP | mitochondria | 2.7.4.6 | NME1-NME2 or NME3 or NME4 or NME5 or NME7 or AK9 or NME6 or NME1 or NME2 | - Closed in the default model.
MAR07887 | ADP + dTTP ⇌ ATP + dTDP | nucleus | 2.7.4.6 | NME1-NME2 or NME1 or NME2 | -
MAR07889 | ADP + dUTP ⇌ ATP + dUDP | nucleus | 2.7.4.6 | NME1-NME2 or NME1 or NME2 | -
MAR07890 | ADP + dCTP → ATP + dCDP | mitochondria | 2.7.4.6 | NME1-NME2 or NME3 or NME4 or NME5 or NME7 or AK9 or NME6 or NME1 or NME2 | - Closed in the default model.
MAR07893 | ADP + ITP ⇌ ATP + IDP | nucleus | 2.7.4.6 | NME1-NME2 or NME1 or NME2 | -
MAR08083 | cGMP + H2O → GMP + H+ | nucleus | 3.1.4.35 | PDE4A or PDE8A or PDE6C or PDE4C or PDE10A or PDE8B or PDE4D or PDE1A or PDE1B or PDE11A or PDE6A or PDE6B or IL18BP or PDE5A or PDE6H or PDE3B or PDE1C or PDE6D or PDE9A or PDE7B or PDE3A or PDE4B or PDE6G or PDE2A or PDE7A | - Closed in the default model.
MAR08085 | cGMP + H2O → GMP + H+ | Golgi apparatus | 3.1.4.17 | PDE4A or PDE8A or PDE6C or PDE4C or PDE10A or PDE8B or PDE4D or PDE1A or PDE1B or PDE11A or PDE6A or PDE6B or IL18BP or PDE5A or PDE6H or PDE3B or PDE1C or PDE6D or PDE9A or PDE7B or PDE3A or PDE4B or PDE6G or PDE2A or PDE7A | - Closed in the default model.
MAR08087 | cAMP + H2O → AMP + H+ | Golgi apparatus | 3.1.4.17 | PDE4A or PDE8A or PDE6C or PDE4C or PDE10A or PDE8B or PDE4D or PDE1A or PDE1B or PDE11A or PDE6A or PDE6B or IL18BP or PDE5A or PDE6H or PDE3B or PDE1C or PDE6D or PDE9A or PDE7B or PDE3A or PDE4B or PDE6G or PDE2A or PDE7A | - Closed in the default model.
MAR08443 | ADP-glucose + H2O → AMP + glucose-1-phosphate + 2 H+ | cytosol | 3.6.1.13 | NUDT5 or ADPRM or NUDT9 | -
MAR08444 | ADP-mannose + H2O → AMP + 2 H+ + mannose-1-phosphate | cytosol | 3.6.1.13 | NUDT5 or ADPRM or NUDT9 | -
MAR08445 | ATP + cytidine → ADP + CMP + H+ | mitochondria | - | UCK1 or UCK2 or UCKL1 | -
MAR08446 | cytidine + H2O → NH3 + uridine | nucleus | 3.5.4.5 | AICDA | - Closed in the default model.
MAR08461 | dCDP + GDP → dCMP + GTP | cytosol | 2.7.4.3 | AK5 | - Closed in the default model.
MAR08473 | deoxyadenosine + H2O → deoxyinosine + NH3 | extracellular | 3.5.4.4 | ADA | -
MAR08474 | ATP + 2 H2O → AMP + 2 H+ + 2 Pi | extracellular | 3.6.1.5, 3.6.1.6, 3.6.1.42 | ENTPD2 or ENTPD1 or ENTPD3 or CANT1 or ENTPD5 or ENTPD8 or ENTPD4 or ENTPD6 | - Closed in the default model.
MAR08477 | ADP + dCMP + H+ ⇌ ATP + deoxycytidine | mitochondria | - | DCK | -
MAR08481 | dADP + dGDP → dATP + dGMP | mitochondria | - | - | - Closed in the default model.
MAR08482 | H+ + NADPH + oxidized thioredoxin → NADP+ + thioredoxin | mitochondria | 1.8.1.9 | TXNRD2 or TXNRD3 or TXNRD1 | -
MAR08483 | dUTP + H2O → dUMP + H+ + PPi | nucleus | 3.6.1.23 | DUT | -
MAR08485 | H2O + UDP → H+ + Pi + UMP | Golgi apparatus | 3.6.1.6 | CANT1 or ENTPD4 or ENTPD6 | -
MAR08486 | adenosine + Pi → adenine + ribose-1-phosphate | cytosol | 2.4.2.1 | PNP | - Closed in the default model.
MAR08487 | H2O + UMP → Pi + uridine | extracellular | 3.1.3.5 | NT5C3A or NT5E | -
MAR08488 | H2O + XTP → H+ + PPi + xanthosine-5-phosphate | cytosol | 3.6.1.19 | ITPA | -
MAR08489 | H2O + ITP → H+ + IMP + PPi | cytosol | 3.6.1.19 | ITPA | -
MAR04640 | ATP + dUMP → ADP + dUDP | mitochondria | 2.7.4.4, 2.7.4.9 | DTYMK | 13363863, 13363863
MAR06625 | ATP + deoxyuridine → ADP + dUMP + H+ | mitochondria | 2.7.1.21 | TK2 | -
MAR06626 | dUMP + H2O → deoxyuridine + Pi | mitochondria | 3.1.3.- | NT5C or NT5M | -